Pathway: Caprolactam degradation - Rahnella aquatilis HX2
KEGG pathway raa00930
Organism: Rahnella aquatilis HX2 (Prokaryotes > Bacteria > Enterobacteria > Rahnella)
Genes are placed on KEGG's reference pathway by orthology. The organism may not use every step.
Class: Metabolism > Xenobiotics biodegradation and metabolism

## Reactions
* 5-Carboxy-2-pentenoyl-CoA => (3S)-3-Hydroxyadipyl-CoA. 5-Carboxy-2-pentenoyl-CoA + H2O <=> (3S)-3-Hydroxyadipyl-CoA (R06942, EC 4.2.1.17). Catalysed by 3-hydroxyacyl-CoA dehydrogenase / enoyl-CoA hydratase / 3-hydroxybutyryl-CoA epimerase: fadJ (Q7S_05775); 3-hydroxyacyl-CoA dehydrogenase / enoyl-CoA hydratase / 3-hydroxybutyryl-CoA epimerase / enoyl-CoA isomerase: fadB (Q7S_21080).
* (3S)-3-Hydroxyadipyl-CoA => 3-Oxoadipyl-CoA. (3S)-3-Hydroxyadipyl-CoA + NAD+ <=> 3-Oxoadipyl-CoA + NADH + H+ (R06941, EC 1.1.1.35). Catalysed by 3-hydroxyacyl-CoA dehydrogenase / enoyl-CoA hydratase / 3-hydroxybutyryl-CoA epimerase: fadJ; 3-hydroxyacyl-CoA dehydrogenase / enoyl-CoA hydratase / 3-hydroxybutyryl-CoA epimerase / enoyl-CoA isomerase: fadB.
* Cyclohexyl isocyanide => N-Cyclohexylformamide. N-Cyclohexylformamide <=> Cyclohexyl isocyanide + H2O (R05771, EC 4.2.1.103). Catalysed by cyclohexyl-isocyanide hydratase: Q7S_11325.
